NCI_H226 (SysBioChalmers/EnzymeConstrained_humanModels): Sulfur metabolism
Organism: Homo sapiens
4 reactions and 4 genes.

1. HMR_3861, EC 2.6.1.1
   3-sulfinoalanine + AKG + H+ => 3-sulfinylpyruvic acid + glutamate  (cytosol)
   Genes: GOT1

2. HMR_4084, EC 3.1.3.7
   H2O + PAP => AMP + Pi  (cytosol)
   Genes: BPNT2 or BPNT1
   Evidence: PMID 10224133

3. HMR_4187, EC 3.1.3.7
   H2O + PAPS => adenylyl sulfate + Pi  (cytosol)
   Genes: BPNT2 or BPNT1
   Evidence: PMID 10224133

4. S-Adenosyl-L-Methionine:Sarcosine N-Methyltransferase, EC 1.5.8.4
   dimethylglycine + H+ + SAH => SAM + sarcosine  (cytosol)
   Genes: SARDH

Genes: GOT1, BPNT2, BPNT1, SARDH